AGORA 1.03 Pantoea agglomerans IG1, a genome-scale metabolic model of Pantoea agglomerans IG1: subsystems with one or two reactions

Polycyclic aromatic hydrocarbon degradation
1. Salicylate hydroxylase (EC 1.14.13.1)
   1-Hydroxy-2-naphthoate + 2 H+ + NADH + O2 <=> 1,2-Naphthalenediol + CO2 + H2O + NAD+  (cytosol)
   Genes: g.24285.CDS.889
2. salicylate,NADH:oxygen oxidoreductase (1-hydroxylating, decarboxylating)
   H+ + NADH + O2 + Salicylic acid, o-Hydroxybenzoic acid <=> Catechol + CO2 + H2O + NAD+  (cytosol)
   Genes: g.24285.CDS.889

Aminobenzoate degradation
1. 4 hydroxybenzoate carboxy lyase phenol forming
   4-hydroxybenzoate + H+ <=> CO2 + Phenol  (cytosol)
   Genes: g.24285.CDS.2578

Benzoate degradation
1. 4-carboxymuconolactone decarboxylase, EC 4.1.1.44
   2-Carboxy-2,5-dihydro-5-oxofuran-2-acetate + H+ => 5-Oxo-4,5-dihydrofuran-2-acetate + CO2  (cytosol)
   Genes: g.24285.CDS.991 or g.24285.CDS.2203
2. muconate cycloisomerase, EC 5.5.1.1
   cis,cis-Muconate + H+ <=> mucolactone  (cytosol)
   Genes: g.24285.CDS.10

Biosynthesis of siderophore group nonribosomal peptides
1. isochorismatase, EC 3.3.2.1
   H2O + Isochorismate => 2,3-Dihydro-2,3-dihydroxybenzoate + pyruvate  (cytosol)
   Genes: g.24285.CDS.4397 or (g.24285.CDS.1193 or g.24285.CDS.4233 or g.24285.CDS.1385)
2. 2,3-dihydro-2,3-dihydroxybenzoate dehydrogenase, EC 1.3.1.28
   2,3-Dihydro-2,3-dihydroxybenzoate + NAD+ <=> 2,3-Dihydroxybenzoate + H+ + NADH  (cytosol)
   Genes: g.24285.CDS.4403

Nucleotide sugar metabolism
1. Glucose-1-Phosphate Thymidylyltransferase, EC 2.7.7.24
   dTTP + D-Glucose 1-phosphate + H+ => dTDP-glucose(2-) + Diphosphate  (cytosol)
   Genes: g.24285.CDS.2712 or g.24285.CDS.3331
2. DTDPglucose 4, 6-Dehydratase, EC 4.2.1.46
   dTDP-glucose(2-) => dTDP-4-dehydro-6-deoxy-alpha-D-glucose(2-) + H2O  (cytosol)
   Genes: g.24285.CDS.2721 or g.24285.CDS.1517

tRNA Charging
1. glutamyl-tRNA reductase, EC 1.2.1.70
   L-Glutamyl-tRNA(Glu) + H+ + NADPH => L-Glutamate 1-semialdehyde + NADP+ + tRNA (Glu)  (cytosol)
   Genes: g.24285.CDS.901
2. Glutamyl-tRNA synthetase, EC 6.1.1, 6.1.1.17, 6.1.1.24
   ATP + L-glutamate(1-) + tRNA (Glu) => AMP + L-Glutamyl-tRNA(Glu) + Diphosphate  (cytosol)
   Genes: g.24285.CDS.2650

Tetrahydrobiopterin metabolism
1. GTP Cyclohydrolase I, EC 3.5.4.16
   GTP + H2O => 7,8-dihydroneopterin 3-triphosphate(4-) + Formate + H+  (cytosol)
   Genes: 1110694.4.peg.2014

Squalene and cholesterol synthesis
1. Isopentenyl-Diphosphate D-Isomerase, EC 5.3.3.2
   Isopentenyl diphosphate <=> Dimethylallyl diphosphate  (cytosol)
   Genes: g.24285.CDS.178
2. Mevalonate Kinase (ATP) Cytosol
   ATP + (R)-mevalonate => (R)-5-phosphonatomevalonate(3-) + ADP + H+  (cytosol)
   Genes: g.24285.CDS.3239

O-Glycan degradation
1. Sialidase, Cytosol (Neu2)
   GT1b + H2O => N-acetylneuraminate + GD1b  (cytosol)
   Genes: g.24285.CDS.2607

CoA catabolism
1. (R)-Pantetheine Amidohydrolase, EC 3.5.1.92
   H2O + pantetheine => cysteaminium + (R)-Pantothenate  (cytosol)
   Genes: g.24285.CDS.810
2. ATP:Pantothenate 4-Phosphotransferase, EC 2.7.1.33
   N-[(R)-pantothenoyl]-L-cysteinate + ATP <=> N-((R)-4-Phosphopantothenoyl)-L-cysteine + ADP + H+  (cytosol)
   Genes: g.24285.CDS.4109

Plant polysaccharide degradation
1. raffinose hydrolyzing enzyme, EC 3.2.1.26
   H2O + Raffinose => D-Fructose + Melibiose  (cytosol)
   Genes: g.24285.CDS.3647

Vitamin A metabolism
1. Retinol Dehydrogenase (All-Trans), EC 1.1.1.1, 1.1.1.105
   NAD+ + All-trans-Retinol <=> H+ + NADH + All-trans-Retinal  (cytosol)
   Genes: g.24285.CDS.3789 or g.24285.CDS.1457 or g.24285.CDS.1083 or g.24285.CDS.1592 or g.24285.CDS.1975 or g.24285.CDS.3535 or g.24285.CDS.2503 or g.24285.CDS.3997

Lipoate metabolism
1. RE1944, EC 2.7.7.63, 6.3.1.20
   ATP + Lipoate <=> lipoyl-AMP(1-) + Diphosphate  (cytosol)
   Genes: g.24285.CDS.1173 or g.24285.CDS.3185

Carbon fixation in photosynthetic organisms
1. Sedoheptulose 1,7-bisphosphate 1-phosphohydrolase
   H2O + Sedoheptulose 1,7-bisphosphate => phosphate + Sedoheptulose 7-phosphate  (cytosol)
   Genes: g.24285.CDS.2310

Selenoamino acid metabolism
1. Se-Adenosylselenohomocysteine Hydrolase, EC 3.3.1.1
   H2O + Se-Adenosylselenohomocysteine => Adenosine + Selenohomocysteine  (cytosol)
   Genes: g.24285.CDS.1193 or g.24285.CDS.4233 or g.24285.CDS.1385

Bile acid synthesis
1. Alcohol Dehydrogenase Bile Acid Biosynthesis
   NAD+ + 5beta-cholestane-3alpha,7alpha,26-triol <=> H+ + NADH + 3alpha,7alpha-dihydroxy-5beta-cholestan-26-al  (cytosol)
   Genes: g.24285.CDS.1592 or g.24285.CDS.1083 or g.24285.CDS.3789 or g.24285.CDS.1457 or g.24285.CDS.2503 or g.24285.CDS.1975 or g.24285.CDS.3535 or g.24285.CDS.3997